One subsystem of AGORA2 Actinobacillus pleuropneumoniae serovar 3 str JL03, a genome-scale metabolic model of Actinobacillus pleuropneumoniae serovar 3 str JL03, version 2.01: 303 reactions (part 1 of 2).

1. 2-Demethylmenaquinone 8 diffusion extracellular to periplasm
   2-Demethylmenaquinone 8 [extracellular space] <-> 2-Demethylmenaquinone 8 [periplasm]

2. 2-Demethylmenaquinone 8 uptake via ABC transporter, periplasmatic
   2-Demethylmenaquinone 8 [periplasm] + ATP [cytosol] + H2O [cytosol] -> 2-Demethylmenaquinone 8 [cytosol] + ADP [cytosol] + H+ [cytosol] + phosphate [cytosol]

3. L-dopa diffusion extracellular to periplasm
   L-dopa [extracellular space] <-> L-dopa [periplasm]

4. L-Dopa/Dopamine antiport, periplasmatic
   L-dopa [periplasm] + Dopamine [cytosol] <-> L-dopa [cytosol] + Dopamine [periplasm]

5. Dopamine diffusion extracellular to periplasm
   Dopamine [extracellular space] <-> Dopamine [periplasm]

6. 5-Fluorouracil diffusion extracellular to periplasm
   5-Fluorouracil [extracellular space] <-> 5-Fluorouracil [periplasm]

7. 5-Fluorouracil transport via Faciliated Diffusion, periplasmatic
   5-Fluorouracil [periplasm] <-> 5-Fluorouracil [cytosol]

8. 7-Aminoclonazepam diffusion extracellular to periplasm
   7-Aminoclonazepam [extracellular space] <-> 7-Aminoclonazepam [periplasm]

9. 7-Aminoclonazepam transport, reversible, hypothetical reaction, periplasmatic
   7-Aminoclonazepam [periplasm] <-> 7-Aminoclonazepam [cytosol]

10. acetaldehyde diffusion extracellular to periplasm
   Acetaldehyde [extracellular space] <-> Acetaldehyde [periplasm]

11. Acetaldehyde Reversible Transport, periplasmatic
   Acetaldehyde [periplasm] <-> Acetaldehyde [cytosol]

12. N-acetyl-D-glucosamine diffusion extracellular to periplasm
   N-acetyl-D-glucosamine [extracellular space] <-> N-acetyl-D-glucosamine [periplasm]

13. N-Acetyl-D-glucosamine transport via PEP:Pyr PTS, periplasmatic
   N-acetyl-D-glucosamine [periplasm] + Phosphoenolpyruvate [cytosol] -> N-acetyl-D-glucosamine 6-phosphate(2-) [cytosol] + Pyruvate [cytosol]

14. N-acetylneuraminate diffusion extracellular to periplasm
   N-acetylneuraminate [extracellular space] <-> N-acetylneuraminate [periplasm]

15. N-acetylneuraminic acid uptake via ABC transporter, periplasmatic
   N-acetylneuraminate [periplasm] + ATP [cytosol] + H2O [cytosol] -> N-acetylneuraminate [cytosol] + ADP [cytosol] + H+ [cytosol] + phosphate [cytosol]

16. acetate diffusion extracellular to periplasm
   Acetate [extracellular space] <-> Acetate [periplasm]

17. acetate transporter, periplasmatic
   Acetate [periplasm] <-> Acetate [cytosol]

18. Adenine diffusion extracellular to periplasm
   Adenine [extracellular space] <-> Adenine [periplasm]

19. Adenosylcobalamin diffusion extracellular to periplasm
   Adenosylcobalamin [extracellular space] <-> Adenosylcobalamin [periplasm]

20. Adenosylcobalamin transport via ABC system, periplasmatic
   Adenosylcobalamin [periplasm] + ATP [cytosol] + H2O [cytosol] -> Adenosylcobalamin [cytosol] + ADP [cytosol] + H+ [cytosol] + phosphate [cytosol]

21. 2-Oxoglutarate diffusion extracellular to periplasm
   2-Oxoglutarate [extracellular space] <-> 2-Oxoglutarate [periplasm]

22. 2-oxoglutarate reversible transport via symport, periplasmatic
   2-Oxoglutarate [periplasm] + H+ [periplasm] <-> 2-Oxoglutarate [cytosol] + H+ [cytosol]

23. L-alanyl-L-aspartate diffusion extracellular to periplasm
   L-alanyl-L-aspartate [extracellular space] <-> L-alanyl-L-aspartate [periplasm]

24. L-alanyl-L-aspartate transport via ABC system, periplasmatic
   L-alanyl-L-aspartate [periplasm] + ATP [cytosol] + H2O [cytosol] -> ADP [cytosol] + L-alanyl-L-aspartate [cytosol] + H+ [cytosol] + phosphate [cytosol]

25. L-alanyl-L-glutamine diffusion extracellular to periplasm
   L-alanyl-L-glutamine [extracellular space] <-> L-alanyl-L-glutamine [periplasm]

26. L-alanyl-L-glutamine transport via ABC system, periplasmatic
   L-alanyl-L-glutamine [periplasm] + ATP [cytosol] + H2O [cytosol] -> ADP [cytosol] + L-alanyl-L-glutamine [cytosol] + H+ [cytosol] + phosphate [cytosol]

27. L-alanyl-L-glutamate diffusion extracellular to periplasm
   L-alanyl-L-glutamate [extracellular space] <-> L-alanyl-L-glutamate [periplasm]

28. L-alanyl-L-glutamate transport via ABC system, periplasmatic
   L-alanyl-L-glutamate [periplasm] + ATP [cytosol] + H2O [cytosol] -> ADP [cytosol] + L-alanyl-L-glutamate [cytosol] + H+ [cytosol] + phosphate [cytosol]

29. L-alanylglycine diffusion extracellular to periplasm
   L-alanylglycine [extracellular space] <-> L-alanylglycine [periplasm]

30. L-alanylglycine transport via ABC system, periplasmatic
   L-alanylglycine [periplasm] + ATP [cytosol] + H2O [cytosol] -> ADP [cytosol] + L-alanylglycine [cytosol] + H+ [cytosol] + phosphate [cytosol]

31. L-alanyl-L-histidine diffusion extracellular to periplasm
   L-alanyl-L-histidine [extracellular space] <-> L-alanyl-L-histidine [periplasm]

32. L-alanyl-L-histidine transport via ABC system, periplasmatic
   L-alanyl-L-histidine [periplasm] + ATP [cytosol] + H2O [cytosol] -> ADP [cytosol] + L-alanyl-L-histidine [cytosol] + H+ [cytosol] + phosphate [cytosol]

33. L-alanyl-L-leucine diffusion extracellular to periplasm
   L-alanyl-L-leucine [extracellular space] <-> L-alanyl-L-leucine [periplasm]

34. L-alanyl-L-leucine transport via ABC system, periplasmatic
   L-alanyl-L-leucine [periplasm] + ATP [cytosol] + H2O [cytosol] -> ADP [cytosol] + L-alanyl-L-leucine [cytosol] + H+ [cytosol] + phosphate [cytosol]

35. L-alanyl-L-threonine diffusion extracellular to periplasm
   L-alanyl-L-threonine [extracellular space] <-> L-alanyl-L-threonine [periplasm]

36. L-alanyl-L-threonine transport via ABC system, periplasmatic
   L-alanyl-L-threonine [periplasm] + ATP [cytosol] + H2O [cytosol] -> ADP [cytosol] + L-alanyl-L-threonine [cytosol] + H+ [cytosol] + phosphate [cytosol]

37. L-alanine diffusion extracellular to periplasm
   L-alanine [extracellular space] <-> L-alanine [periplasm]

38. L-Alanine Reversible Transport via Proton Symport, periplasmatic
   L-alanine [periplasm] + H+ [periplasm] <-> L-alanine [cytosol] + H+ [cytosol]

39. 7-Amino Nitrozepam diffusion extracellular to periplasm
   7-Amino Nitrozepam [extracellular space] <-> 7-Amino Nitrozepam [periplasm]

40. 7-Amino Nitrozepam transport, reversible, hypothetical reaction, periplasmatic
   7-Amino Nitrozepam [periplasm] <-> 7-Amino Nitrozepam [cytosol]

41. Arbutin diffusion extracellular to periplasm
   Arbutin [extracellular space] <-> Arbutin [periplasm]

42. arbutin transport via PEP:Pyr PTS, periplasmatic
   Arbutin [periplasm] + Phosphoenolpyruvate [cytosol] -> Arbutin 6-phosphate [cytosol] + Pyruvate [cytosol]

43. L-arginine diffusion extracellular to periplasm
   L-arginine [extracellular space] <-> L-arginine [periplasm]

44. L-arginine transport via ABC system, periplasmatic, EC 3.6.3.21
   L-arginine [periplasm] + ATP [cytosol] + H2O [cytosol] -> ADP [cytosol] + L-arginine [cytosol] + H+ [cytosol] + phosphate [cytosol]

45. Y+Lat2 Utilized Transport, periplasmatic
   L-arginine [periplasm] + Ornithine [cytosol] <-> L-arginine [cytosol] + Ornithine [periplasm]

46. Ornithine diffusion extracellular to periplasm
   Ornithine [extracellular space] <-> Ornithine [periplasm]

47. L-asparagine diffusion extracellular to periplasm
   L-asparagine [extracellular space] <-> L-asparagine [periplasm]

48. L-asparagine reversible transport via proton symport, periplasmatic
   L-asparagine [periplasm] + H+ [periplasm] <-> L-asparagine [cytosol] + H+ [cytosol]

49. L-aspartate diffusion extracellular to periplasm
   L-aspartate [extracellular space] <-> L-aspartate [periplasm]

50. L-aspartate reversible transport via proton symport, periplasmatic
   L-aspartate [periplasm] + H+ [periplasm] <-> L-aspartate [cytosol] + H+ [cytosol]

51. chenodeoxycholate diffusion extracellular to periplasm
   chenodeoxycholate [extracellular space] <-> chenodeoxycholate [periplasm]

52. calcium(2+) diffusion extracellular to periplasm, EC 3.6.3.8
   calcium(2+) [extracellular space] <-> calcium(2+) [periplasm]

53. Calcium transport via proton antiport, irreversible, periplasmatic
   calcium(2+) [periplasm] + H+ [cytosol] -> calcium(2+) [cytosol] + H+ [periplasm]

54. cadmium transport out via ABC system, periplasmatic
   ATP [cytosol] + Cadmium [cytosol] + H2O [cytosol] -> ADP [cytosol] + Cadmium [periplasm] + H+ [cytosol] + phosphate [cytosol]

55. Cadmium diffusion extracellular to periplasm
   Cadmium [extracellular space] <-> Cadmium [periplasm]

56. L-cysteinylglycine diffusion extracellular to periplasm
   L-cysteinylglycine [extracellular space] <-> L-cysteinylglycine [periplasm]

57. L-cysteinylglycine transport via ABC system, periplasmatic
   ATP [cytosol] + L-cysteinylglycine [periplasm] + H2O [cytosol] -> ADP [cytosol] + L-cysteinylglycine [cytosol] + H+ [cytosol] + phosphate [cytosol]

58. Chloramphenicol diffusion extracellular to periplasm
   Chloramphenicol [extracellular space] <-> Chloramphenicol [periplasm]

59. Chloramphenicol transport, reversible, hypothetical reaction, periplasmatic
   Chloramphenicol [periplasm] <-> Chloramphenicol [cytosol]

60. Cholate diffusion extracellular to periplasm
   Cholate [extracellular space] <-> Cholate [periplasm]

61. Choline diffusion extracellular to periplasm
   Choline [extracellular space] <-> Choline [periplasm]

62. choline transport via proton symport, reversible, periplasmatic
   Choline [periplasm] + H+ [periplasm] <-> Choline [cytosol] + H+ [cytosol]

63. Citrate diffusion extracellular to periplasm
   Citrate [extracellular space] <-> Citrate [periplasm]

64. citrate transport in via proton symport, periplasmatic
   Citrate [periplasm] + H+ [periplasm] -> Citrate [cytosol] + H+ [cytosol]

65. iron (III) dicitrate transport via ABC system, periplasmatic
   ATP [cytosol] + 2 Citrate [periplasm] + Fe3+ [periplasm] + H2O [cytosol] -> ADP [cytosol] + 2 Citrate [cytosol] + Fe3+ [cytosol] + H+ [cytosol] + phosphate [cytosol]

66. Chloride diffusion extracellular to periplasm
   Chloride [extracellular space] <-> Chloride [periplasm]

67. Major Facilitator(MFS) TCDB:2.A.1.14.6, periplasmatic
   Chloride [periplasm] <-> Chloride [cytosol]

68. carbon dioxide diffusion extracellular to periplasm
   CO2 [extracellular space] <-> CO2 [periplasm]

69. CO2 Transporter via Diffusion, periplasmatic
   CO2 [periplasm] <-> CO2 [cytosol]

70. Co2+ diffusion extracellular to periplasm
   Co2+ [extracellular space] <-> Co2+ [periplasm]

71. cobalt transport in/out via permease (no H+), periplasmatic
   Co2+ [cytosol] <-> Co2+ [periplasm]

72. Cu2+ diffusion extracellular to periplasm
   Cu2+ [extracellular space] <-> Cu2+ [periplasm]

73. Copper transport via ABC system, periplasmatic
   ATP [cytosol] + Cu2+ [periplasm] + H2O [cytosol] -> ADP [cytosol] + Cu2+ [cytosol] + H+ [cytosol] + phosphate [cytosol]

74. Copper export via ATPase, periplasmatic
   ATP [cytosol] + Cu2+ [cytosol] + H2O [cytosol] -> ADP [cytosol] + Cu2+ [periplasm] + H+ [cytosol] + phosphate [cytosol]

75. L-cysteine diffusion extracellular to periplasm
   L-cysteine [extracellular space] <-> L-cysteine [periplasm]

76. L-cysteine reversible transport via proton symport, periplasmatic
   L-cysteine [periplasm] + H+ [periplasm] <-> L-cysteine [cytosol] + H+ [cytosol]

77. Clonazepam diffusion extracellular to periplasm
   Clonazepam [extracellular space] <-> Clonazepam [periplasm]

78. Clonazepam transport, reversible, hypothetical reaction, periplasmatic
   Clonazepam [periplasm] <-> Clonazepam [cytosol]

79. deoxycholic acid diffusion extracellular to periplasm
   deoxycholic acid [extracellular space] <-> deoxycholic acid [periplasm]

80. Gemcitabine diffusion extracellular to periplasm
   Gemcitabine [extracellular space] <-> Gemcitabine [periplasm]

81. Cytidine Deaminase (Gemcitabine), periplasmatic
   Gemcitabine + H2O + H+ -> 2,2-Difluorodeoxyuridine + Ammonium  (periplasm)

82. 2,2-Difluorodeoxyuridine diffusion extracellular to periplasm
   2,2-Difluorodeoxyuridine [extracellular space] <-> 2,2-Difluorodeoxyuridine [periplasm]

83. glycochenodeoxycholate diffusion extracellular to periplasm
   glycochenodeoxycholate [extracellular space] <-> glycochenodeoxycholate [periplasm]

84. Dimethyl sulfoxide diffusion extracellular to periplasm
   Dimethyl sulfoxide [extracellular space] <-> Dimethyl sulfoxide [periplasm]

85. Dimethyl sulfide diffusion extracellular to periplasm
   Dimethyl sulfide [extracellular space] <-> Dimethyl sulfide [periplasm]

86. 2-deoxy-D-ribose diffusion extracellular to periplasm
   2-deoxy-D-ribose [extracellular space] <-> 2-deoxy-D-ribose [periplasm]

87. Deoxyribose transport via ABC system, periplasmatic
   ATP [cytosol] + 2-deoxy-D-ribose [periplasm] + H2O [cytosol] -> ADP [cytosol] + 2-deoxy-D-ribose [cytosol] + H+ [cytosol] + phosphate [cytosol]

88. ethanol diffusion extracellular to periplasm
   Ethanol [extracellular space] <-> Ethanol [periplasm]

89. ethanol reversible transport via proton symport, periplasmatic
   Ethanol [periplasm] + H+ [periplasm] <-> Ethanol [cytosol] + H+ [cytosol]

90. 5-Fluorocytosine diffusion extracellular to periplasm
   5-Fluorocytosine [extracellular space] <-> 5-Fluorocytosine [periplasm]

91. 5-fluorocytosine transport via Faciliated Diffusion, periplasmatic
   5-Fluorocytosine [periplasm] <-> 5-Fluorocytosine [cytosol]

92. Fe3+ diffusion extracellular to periplasm
   Fe3+ [extracellular space] <-> Fe3+ [periplasm]

93. iron (III) transport via ABC system, periplasmatic, EC 3.6.3.30
   ATP [cytosol] + Fe3+ [periplasm] + H2O [cytosol] -> ADP [cytosol] + Fe3+ [cytosol] + H+ [cytosol] + phosphate [cytosol]

94. iron III transport, periplasmatic
   Fe3+ [periplasm] -> Fe3+ [cytosol]

95. Ferrichrome diffusion extracellular to periplasm
   Ferrichrome [extracellular space] <-> Ferrichrome [periplasm]

96. Ferrichrome transport via ABC module, periplasmatic, EC 3.6.3.34
   ATP [cytosol] + Ferrichrome [periplasm] + H2O [cytosol] -> ADP [cytosol] + Ferrichrome [cytosol] + H+ [cytosol] + phosphate [cytosol]

97. Formate diffusion extracellular to periplasm
   Formate [extracellular space] <-> Formate [periplasm]

98. formate transport in via proton symport, periplasmatic
   Formate [periplasm] + H+ [periplasm] <-> Formate [cytosol] + H+ [cytosol]

99. D-Fructose diffusion extracellular to periplasm
   D-Fructose [extracellular space] <-> D-Fructose [periplasm]

100. D-fructose transport via PEP:Pyr PTS, periplasmatic
   D-Fructose [periplasm] + Phosphoenolpyruvate [cytosol] -> D-Fructose 1-phosphate [cytosol] + Pyruvate [cytosol]

101. galactitol diffusion extracellular to periplasm
   galactitol [extracellular space] <-> galactitol [periplasm]

102. Galactitol transport via PEP:Pyr PTS, periplasmatic
   galactitol [periplasm] + Phosphoenolpyruvate [cytosol] -> Galactitol 1-phosphate [cytosol] + Pyruvate [cytosol]

103. D-Galactose diffusion extracellular to periplasm
   D-Galactose [extracellular space] <-> D-Galactose [periplasm]

104. D-galactose transport via ABC system, periplasmatic, EC 3.6.3.17
   ATP [cytosol] + D-Galactose [periplasm] + H2O [cytosol] -> ADP [cytosol] + D-Galactose [cytosol] + H+ [cytosol] + phosphate [cytosol]

105. Galactose Transport (Uniport), periplasmatic
   D-Galactose [periplasm] <-> D-Galactose [cytosol]

106. D-Glucosamine diffusion extracellular to periplasm
   D-Glucosamine [extracellular space] <-> D-Glucosamine [periplasm]

107. D-glucosamine transport via PEP:Pyr PTS, periplasmatic
   D-Glucosamine [periplasm] + Phosphoenolpyruvate [cytosol] -> D-Glucosamine 6-phosphate [cytosol] + Pyruvate [cytosol]

108. glycolaldehyde diffusion extracellular to periplasm
   glycolaldehyde [extracellular space] <-> glycolaldehyde [periplasm]

109. Glycoaldehydye reversible transport, periplasmatic
   glycolaldehyde [periplasm] <-> glycolaldehyde [cytosol]

110. Glycocholate diffusion extracellular to periplasm
   glycocholate [extracellular space] <-> glycocholate [periplasm]

111. D-glucose diffusion extracellular to periplasm
   D-glucose [extracellular space] <-> D-glucose [periplasm]

112. D-glucose transport via ABC system, periplasmatic, EC 3.6.3.17
   ATP [cytosol] + D-glucose [periplasm] + H2O [cytosol] -> ADP [cytosol] + D-glucose [cytosol] + H+ [cytosol] + phosphate [cytosol]

113. D-glucose transport via PEP:Pyr PTS, periplasmatic
   D-glucose [periplasm] + Phosphoenolpyruvate [cytosol] -> D-Glucose 6-phosphate [cytosol] + Pyruvate [cytosol]

114. L-glutamine diffusion extracellular to periplasm
   L-glutamine [extracellular space] <-> L-glutamine [periplasm]

115. L-glutamine reversible transport via proton symport, periplasmatic
   L-glutamine [periplasm] + H+ [periplasm] <-> L-glutamine [cytosol] + H+ [cytosol]

116. L-glutamate diffusion extracellular to periplasm
   L-glutamate [extracellular space] <-> L-glutamate [periplasm]

117. Na+/glutamate symport (reversible), periplasmatic
   L-glutamate [periplasm] + Sodium [periplasm] <-> L-glutamate [cytosol] + Sodium [cytosol]

118. Glycyl-L-asparagine diffusion extracellular to periplasm
   Glycyl-L-asparagine [extracellular space] <-> Glycyl-L-asparagine [periplasm]

119. Glycyl-L-asparagine transport via ABC system, periplasmatic
   ATP [cytosol] + Glycyl-L-asparagine [periplasm] + H2O [cytosol] -> ADP [cytosol] + Glycyl-L-asparagine [cytosol] + H+ [cytosol] + phosphate [cytosol]

120. Glycyl-L-aspartate diffusion extracellular to periplasm
   Glycyl-L-aspartate [extracellular space] <-> Glycyl-L-aspartate [periplasm]

121. Glycyl-L-aspartate transport via ABC system, periplasmatic
   ATP [cytosol] + Glycyl-L-aspartate [periplasm] + H2O [cytosol] -> ADP [cytosol] + Glycyl-L-aspartate [cytosol] + H+ [cytosol] + phosphate [cytosol]

122. Glycerol 3-phosphate diffusion extracellular to periplasm
   Glycerol 3-phosphate [extracellular space] <-> Glycerol 3-phosphate [periplasm]

123. glycerol-3-phosphate transport in via proton symport irreversible, periplasmatic
   Glycerol 3-phosphate [periplasm] + H+ [periplasm] -> Glycerol 3-phosphate [cytosol] + H+ [cytosol]

124. Gly-Cys diffusion extracellular to periplasm
   Gly-Cys [extracellular space] <-> Gly-Cys [periplasm]

125. Gly-Cys ABC transporter, periplasmatic
   ATP [cytosol] + Gly-Cys [periplasm] + H2O [cytosol] -> ADP [cytosol] + Gly-Cys [cytosol] + H+ [cytosol] + phosphate [cytosol]

126. Glycerol diffusion extracellular to periplasm
   Glycerol [extracellular space] <-> Glycerol [periplasm]

127. Glycerol Transport via Channel, periplasmatic
   Glycerol [cytosol] <-> Glycerol [periplasm]

128. Glycyl-L-glutamine diffusion extracellular to periplasm
   Glycyl-L-glutamine [extracellular space] <-> Glycyl-L-glutamine [periplasm]

129. Glycyl-L-glutamine transport via ABC system, periplasmatic
   ATP [cytosol] + Glycyl-L-glutamine [periplasm] + H2O [cytosol] -> ADP [cytosol] + Glycyl-L-glutamine [cytosol] + H+ [cytosol] + phosphate [cytosol]

130. Glycyl-L-glutamate diffusion extracellular to periplasm
   Glycyl-L-glutamate [extracellular space] <-> Glycyl-L-glutamate [periplasm]

131. Glycyl-L-glutamate transport via ABC system, periplasmatic
   ATP [cytosol] + Glycyl-L-glutamate [periplasm] + H2O [cytosol] -> ADP [cytosol] + Glycyl-L-glutamate [cytosol] + H+ [cytosol] + phosphate [cytosol]

132. Glycylleucine diffusion extracellular to periplasm
   Glycylleucine [extracellular space] <-> Glycylleucine [periplasm]

133. Transport of Glycylleucine by the Apical Pept1 Amino Acid Transporters, periplasmatic
   Glycylleucine [periplasm] + H+ [periplasm] -> Glycylleucine [cytosol] + H+ [cytosol]

134. Glycyl-L-methionine diffusion extracellular to periplasm
   Glycyl-L-methionine [extracellular space] <-> Glycyl-L-methionine [periplasm]

135. Glycyl-L-methionine transport via ABC system, periplasmatic
   ATP [cytosol] + Glycyl-L-methionine [periplasm] + H2O [cytosol] -> ADP [cytosol] + Glycyl-L-methionine [cytosol] + H+ [cytosol] + phosphate [cytosol]

136. Glycylphenylalanine diffusion extracellular to periplasm
   Glycylphenylalanine [extracellular space] <-> Glycylphenylalanine [periplasm]

137. Glycyl-L-phenylalanine transport via ABC system, periplasmatic
   ATP [cytosol] + Glycylphenylalanine [periplasm] + H2O [cytosol] -> ADP [cytosol] + Glycylphenylalanine [cytosol] + H+ [cytosol] + phosphate [cytosol]

138. Glycylproline diffusion extracellular to periplasm
   Glycylproline [extracellular space] <-> Glycylproline [periplasm]

139. Glycyl-L-proline transport via ABC system, periplasmatic
   ATP [cytosol] + Glycylproline [periplasm] + H2O [cytosol] -> ADP [cytosol] + Glycylproline [cytosol] + H+ [cytosol] + phosphate [cytosol]

140. Glycyl-L-tyrosine diffusion extracellular to periplasm
   Glycyl-L-tyrosine [extracellular space] <-> Glycyl-L-tyrosine [periplasm]

141. Glycyl-L-tyrosine transport via ABC system, periplasmatic
   ATP [cytosol] + Glycyl-L-tyrosine [periplasm] + H2O [cytosol] -> ADP [cytosol] + Glycyl-L-tyrosine [cytosol] + H+ [cytosol] + phosphate [cytosol]

142. Glycine diffusion extracellular to periplasm
   Glycine [extracellular space] <-> Glycine [periplasm]

143. Water diffusion extracellular to periplasm
   H2O [extracellular space] <-> H2O [periplasm]

144. H2O Transport via Diffusion, periplasmatic
   H2O [periplasm] <-> H2O [cytosol]

145. Hydrogen sulfide diffusion extracellular to periplasm
   Hydrogen sulfide [extracellular space] <-> Hydrogen sulfide [periplasm]

146. Hexadecanoate (n-C16:0) diffusion extracellular to periplasm
   Hexadecanoate (n-C16:0) [extracellular space] <-> Hexadecanoate (n-C16:0) [periplasm]

147. Hexadecanoate transport via proton symport, periplasmatic
   H+ [periplasm] + Hexadecanoate (n-C16:0) [periplasm] -> H+ [cytosol] + Hexadecanoate (n-C16:0) [cytosol]

148. Mercury (Hg+2) ABC transporter, periplasmatic
   ATP [cytosol] + H2O [cytosol] + Hg2+ [cytosol] -> ADP [cytosol] + H+ [cytosol] + Hg2+ [periplasm] + phosphate [cytosol]

Subsystem: Transport, periplasmatic